AGORA2 Escherichia coli E110019: Ascorbate and aldarate metabolism
Organism: Escherichia coli E110019
8 reactions and 10 genes.

reaction | equation | compartment | EC | gene rule | PMID
2DDPENTHL: 2-Dehydro-3-deoxy-L-arabinonate hydro-lyase | 2-Dehydro-3-deoxy-L-pentonate => 2,5-Dioxopentanoate + H2O | cytosol | 4.2.1.43 | WP_001044796.1 or ECE110019_RS12445 | -
ASCBPL: L-ascorbate 6-phosphate lactonase | L-ascorbate-6-phosphate + H2O => 3-keto-L-gulonate-6-phosphate + H+ | cytosol | 3.1.1.- | ECE110019_RS21565 | -
GALCTD: galactarate dehydratase | D-Galactarate => 5-Dehydro-4-deoxy-D-glucarate + H2O | cytosol | 4.2.1.42 | ECE110019_RS01975 or (ECE110019_RS22575 or WP_001226588.1) | -
GLCRAL: 5-dehydro-4-deoxyglucarate aldolase | 5-Dehydro-4-deoxy-D-glucarate => 2-Hydroxy-3-oxopropanoate + Pyruvate | cytosol | 4.1.2.20 | ECE110019_RS01960 | -
2DH3DGLCA: 2-dehydro-3-deoxyglucarate aldolase (EC 4.1.2.20) | 2-Hydroxy-3-oxopropanoate + Pyruvate <=> 2-Dehydro-3-deoxy-D-glucarate | cytosol | 4.1.2.20 | ECE110019_RS01960 | -
GLCRD: glucarate dehydratase | D-glucarate(2-) => 5-Dehydro-4-deoxy-D-glucarate + H2O | cytosol | 4.2.1.40 | WP_000098237.1 or ECE110019_RS22895 | -
GLCRHL: D-glucarate hydro-lyase | D-glucarate(2-) => 2-Dehydro-3-deoxy-D-glucarate + H2O | cytosol | 4.2.1.40 | WP_000098237.1 or ECE110019_RS22895 | -
LGCN14LACH: L-Gulono-1,4-lactone lactonohydrolase | L-gulono-1,4-lactone + H2O <=> L-gulonate + H+ | cytosol | - | WP_000635545.1 | -